m9-EX_glc_e:7.44Context_Model (extrevaro/e-merlin): Tyrosine metabolism
Organism: Pseudomonas putida KT2440
4 reactions and 4 genes.
The model file names no subsystems; reactions are grouped by the subsystem or pathway that their identifiers have in BiGG, VMH, KEGG or MetaCyc, so a group may be only a fragment of its pathway.

reaction | equation | compartment | EC | gene rule | PMID
Homogentisateoxygen 1 2 oxidoreductase  decyclizing | Homogentisate C8H7O4 + O2 -> 4 Maleylacetoacetate C8H6O6 + H+ | cytosol | 1.13.11.5 | PP_4621 | -
Maleylacetoacetate isomerase | 4 Maleylacetoacetate C8H6O6 -> 4 Fumarylacetoacetate C8H6O6 | cytosol | 5.2.1.2 | PP_4619 | -
Fumarylacetoacetase | 4 Fumarylacetoacetate C8H6O6 + H2O -> Acetoacetate + Fumarate + H+ | cytosol | 3.7.1.2 | PP_4620 | -
3-Hydroxy-L-tyrosine carboxy-lyase | 3,4-Dihydroxy-L-phenylalanine + H+ -> CO2 + Dopamine | cytosol | 4.1.1.28 | PP_2552 | -

Genes: PP_4620, PP_4621, PP_4619, PP_2552